A KEGG organism pathway
Organism: Zymomonas mobilis subsp. mobilis ATCC 10988 (Prokaryotes > Bacteria > Alphaproteobacteria > Zymomonas)
Genes are placed on KEGG's reference pathway by orthology. The organism may not use every step.

Interactions and regulation (reference wiring, genes placed by orthology):
- Key: -> activation, -| inhibition, => induced expression, =| repressed expression, --- binding, -+- dissociation, ..> indirect effect, -/- lost interaction, ... state change.
- Orthophosphate is linked to the complex of Zmob_0267 [pstB] + Zmob_0268 [pstA] + Zmob_0269 [pstC] + Zmob_0270 [pstS] (relation type not given)
- Capsular polysaccharide is linked to the complex of Zmob_1655 [kpsM] + Zmob_0394 [kpsT] + Zmob_0396 [kpsE] (relation type not given)
- Alkanesulfonate is linked to the complex of Zmob_0079 [ssuB] + Zmob_0080 [ssuC] (relation type not given)
- Lipoprotein is linked to the complex of Zmob_0989 [lolD] + Zmob_0990 [lolC_E_F] (relation type not given)
- Lipopolysaccharide is linked to the complex of Zmob_0834 [lptB] + Zmob_1712 [lptG] + Zmob_1713 [lptF] (relation type not given)
- Heme is linked to the complex of Zmob_0817 [ccmA] + Zmob_0818 [ccmB] + Zmob_0084 [ccmC] (relation type not given)
- Phospholipid is linked to the complex of Zmob_0293 [mlaF]/Zmob_1545 [mlaF] + Zmob_0292 [mlaE]/Zmob_1544 [mlaE] + Zmob_1526 [mlaC]/Zmob_0421 [mlaC] + Zmob_0294 [mlaD]/Zmob_0376 [mlaD] (relation type not given)

Genes:
- Zmob_0080: binding-protein-dependent transport systems inner membrane component [K15554]
- Zmob_0079: ABC transporter related protein [K15555; EC 7.6.2.14]
- Zmob_1526: toluene tolerance family protein [K07323]
- Zmob_0421: hopanoid biosynthesis associated membrane protein HpnM [K07323]
- Zmob_0294: Mammalian cell entry related domain protein [K02067]
- Zmob_0376: Mammalian cell entry related domain protein [K02067]
- Zmob_0292: protein of unknown function DUF140 [K02066]
- Zmob_1544: protein of unknown function DUF140 [K02066]
- Zmob_0293: ABC transporter related protein [K02065]
- Zmob_1545: ABC transporter related protein [K02065]
- Zmob_0270: phosphate ABC transporter, periplasmic phosphate-binding protein [K02040]
- Zmob_0269: phosphate ABC transporter, inner membrane subunit PstC [K02037]
- Zmob_0268: phosphate ABC transporter, inner membrane subunit PstA [K02038]
- Zmob_0267: phosphate ABC transporter, ATPase subunit [K02036; EC 7.3.2.1]
- Zmob_0396: lipopolysaccharide biosynthesis protein [K10107]
- Zmob_1655: ABC-2 type transporter [K09688]
- Zmob_0394: ABC transporter related protein [K09689; EC 7.6.2.12]
- Zmob_0282: conserved hypothetical protein [K20461]
- Zmob_0283: ABC transporter related protein [K20459]
- Zmob_0990: lipoprotein releasing system, transmembrane protein, LolC/E family [K09808]
- Zmob_0989: ABC transporter related protein [K09810; EC 7.6.2.-]
- Zmob_0084: heme exporter protein CcmC [K02195]
- Zmob_0818: cytochrome c-type biogenesis protein CcmB [K02194]
- Zmob_0817: heme exporter protein CcmA [K02193; EC 7.6.2.5]
- Zmob_1713: permease YjgP/YjgQ family protein [K07091]
- Zmob_1712: permease YjgP/YjgQ family protein [K11720]
- Zmob_0834: ABC transporter related protein [K06861; EC 7.5.2.5]
- Zmob_0952: cell division protein-like protein [K09811]
- Zmob_0951: cell division ATP-binding protein FtsE [K09812]
- Zmob_1837: ABC transporter related protein [K14698; EC 7.-.-.-]
- Zmob_1836: ABC transporter related protein [K14699; EC 7.-.-.-]
- Zmob_1610: ABC transporter related protein [K24821]
- Zmob_0812: type I secretion system ATPase [K12541]

Name of this pathway: ABC transporters - Zymomonas mobilis subsp. mobilis ATCC 10988
KEGG pathway zmm02010
Class: Environmental Information Processing > Membrane transport

The ATP-binding cassette (ABC) transporters form one of the largest known protein families, and are widespread in bacteria, archaea, and eukaryotes. They couple ATP hydrolysis to active transport of a wide variety of substrates such as ions, sugars, lipids, sterols, peptides, proteins, and drugs. The structure of a prokaryotic ABC transporter usually consists of three components; typically two integral membrane proteins each having six transmembrane segments, two peripheral proteins that bind and hydrolyze ATP, and a periplasmic (or lipoprotein) substrate-binding protein. Many of the genes for the three components form operons as in fact observed in many bacterial and archaeal genomes. On the other hand, in a typical eukaryotic ABC transporter, the membrane spanning protein and the ATP-binding protein are fused, forming a multi-domain protein with the membrane-spanning domain (MSD) and the nucleotide-binding domain (NBD).
